One subsystem of ecModel_batch (SysBioChalmers/EnzymeConstrained_humanModels), a genome-scale metabolic model of Homo sapiens: 1286 reactions and 17 genes (part 3 of 6).

- 0.0095785 prot_Q9UKU0 [extracellular] + pmet_HMR_0255 [cytosol] -> (13Z)-octadecenoyl-CoA [cytosol] + AMP [cytosol] + PPi [cytosol]. (No7), encoded by ACSL6.
- 0.0095785 prot_Q9ULC5 [extracellular] + pmet_HMR_0255 [cytosol] -> (13Z)-octadecenoyl-CoA [cytosol] + AMP [cytosol] + PPi [cytosol]. (No8), encoded by ACSL5.
- 0.0095785 prot_A0A087WXM9 [extracellular] + pmet_HMR_0255 [cytosol] -> (13Z)-octadecenoyl-CoA [cytosol] + AMP [cytosol] + PPi [cytosol]. (No9), encoded by MEIKIN.
- AMP + cis-vaccenoyl-CoA + PPi -> pmet_HMR_0259 in the cytosol. (arm), encoded by ACSL4 or ACSBG1 or ACSL3 or ACSBG2 or SLC27A2 or ACSL1 or ACSL6 or ACSL5 or MEIKIN.
- 0.00023148 prot_O60488 [extracellular] + pmet_HMR_0259 [cytosol] -> ATP [cytosol] + cis-vaccenic acid [cytosol] + CoA [cytosol]. (No1), encoded by ACSL4.
- ATP + cis-vaccenic acid + CoA -> pmet_HMR_0259_REV in the cytosol. (reversible) (arm), encoded by ACSL4 or ACSBG1 or ACSL3 or ACSBG2 or SLC27A2 or ACSL1 or ACSL6 or ACSL5 or MEIKIN.
- 0.0095785 prot_O60488 [extracellular] + pmet_HMR_0259_REV [cytosol] -> AMP [cytosol] + cis-vaccenoyl-CoA [cytosol] + PPi [cytosol]. (reversible) (No1), encoded by ACSL4.
- 0.0095785 prot_Q96GR2 [extracellular] + pmet_HMR_0259_REV [cytosol] -> AMP [cytosol] + cis-vaccenoyl-CoA [cytosol] + PPi [cytosol]. (reversible) (No2), encoded by ACSBG1.
- 0.0095785 prot_O95573 [extracellular] + pmet_HMR_0259_REV [cytosol] -> AMP [cytosol] + cis-vaccenoyl-CoA [cytosol] + PPi [cytosol]. (reversible) (No3), encoded by ACSL3.
- 0.0095785 prot_Q5FVE4 [extracellular] + pmet_HMR_0259_REV [cytosol] -> AMP [cytosol] + cis-vaccenoyl-CoA [cytosol] + PPi [cytosol]. (reversible) (No4), encoded by ACSBG2.
- 0.0095785 prot_O14975 [extracellular] + pmet_HMR_0259_REV [cytosol] -> AMP [cytosol] + cis-vaccenoyl-CoA [cytosol] + PPi [cytosol]. (reversible) (No5), encoded by SLC27A2.
- 0.0095785 prot_P33121 [extracellular] + pmet_HMR_0259_REV [cytosol] -> AMP [cytosol] + cis-vaccenoyl-CoA [cytosol] + PPi [cytosol]. (reversible) (No6), encoded by ACSL1.
- 0.0095785 prot_Q9UKU0 [extracellular] + pmet_HMR_0259_REV [cytosol] -> AMP [cytosol] + cis-vaccenoyl-CoA [cytosol] + PPi [cytosol]. (reversible) (No7), encoded by ACSL6.
- 0.0095785 prot_Q9ULC5 [extracellular] + pmet_HMR_0259_REV [cytosol] -> AMP [cytosol] + cis-vaccenoyl-CoA [cytosol] + PPi [cytosol]. (reversible) (No8), encoded by ACSL5.
- 0.0095785 prot_A0A087WXM9 [extracellular] + pmet_HMR_0259_REV [cytosol] -> AMP [cytosol] + cis-vaccenoyl-CoA [cytosol] + PPi [cytosol]. (reversible) (No9), encoded by MEIKIN.
- 0.00023148 prot_Q96GR2 [extracellular] + pmet_HMR_0259 [cytosol] -> ATP [cytosol] + cis-vaccenic acid [cytosol] + CoA [cytosol]. (No2), encoded by ACSBG1.
- 0.00023148 prot_O95573 [extracellular] + pmet_HMR_0259 [cytosol] -> ATP [cytosol] + cis-vaccenic acid [cytosol] + CoA [cytosol]. (No3), encoded by ACSL3.
- 0.00023148 prot_Q5FVE4 [extracellular] + pmet_HMR_0259 [cytosol] -> ATP [cytosol] + cis-vaccenic acid [cytosol] + CoA [cytosol]. (No4), encoded by ACSBG2.
- 0.00023148 prot_O14975 [extracellular] + pmet_HMR_0259 [cytosol] -> ATP [cytosol] + cis-vaccenic acid [cytosol] + CoA [cytosol]. (No5), encoded by SLC27A2.
- 0.00023148 prot_P33121 [extracellular] + pmet_HMR_0259 [cytosol] -> ATP [cytosol] + cis-vaccenic acid [cytosol] + CoA [cytosol]. (No6), encoded by ACSL1.
- 0.00023148 prot_Q9UKU0 [extracellular] + pmet_HMR_0259 [cytosol] -> ATP [cytosol] + cis-vaccenic acid [cytosol] + CoA [cytosol]. (No7), encoded by ACSL6.
- 0.00023148 prot_Q9ULC5 [extracellular] + pmet_HMR_0259 [cytosol] -> ATP [cytosol] + cis-vaccenic acid [cytosol] + CoA [cytosol]. (No8), encoded by ACSL5.
- 0.00023148 prot_A0A087WXM9 [extracellular] + pmet_HMR_0259 [cytosol] -> ATP [cytosol] + cis-vaccenic acid [cytosol] + CoA [cytosol]. (No9), encoded by MEIKIN.
- (9E)-octadecenoyl-CoA + AMP + PPi -> pmet_HMR_0267 in the cytosol. (arm), encoded by ACSL4 or ACSBG1 or ACSL3 or ACSBG2 or SLC27A2 or ACSL1 or ACSL6 or ACSL5 or MEIKIN.
- 0.00023148 prot_O60488 [extracellular] + pmet_HMR_0267 [cytosol] -> ATP [cytosol] + CoA [cytosol] + elaidate [cytosol]. (No1), encoded by ACSL4.
- ATP + CoA + elaidate -> pmet_HMR_0267_REV in the cytosol. (reversible) (arm), encoded by ACSL4 or ACSBG1 or ACSL3 or ACSBG2 or SLC27A2 or ACSL1 or ACSL6 or ACSL5 or MEIKIN.
- 0.0095785 prot_O60488 [extracellular] + pmet_HMR_0267_REV [cytosol] -> (9E)-octadecenoyl-CoA [cytosol] + AMP [cytosol] + PPi [cytosol]. (reversible) (No1), encoded by ACSL4.
- 0.0095785 prot_Q96GR2 [extracellular] + pmet_HMR_0267_REV [cytosol] -> (9E)-octadecenoyl-CoA [cytosol] + AMP [cytosol] + PPi [cytosol]. (reversible) (No2), encoded by ACSBG1.
- 0.0095785 prot_O95573 [extracellular] + pmet_HMR_0267_REV [cytosol] -> (9E)-octadecenoyl-CoA [cytosol] + AMP [cytosol] + PPi [cytosol]. (reversible) (No3), encoded by ACSL3.
- 0.0095785 prot_Q5FVE4 [extracellular] + pmet_HMR_0267_REV [cytosol] -> (9E)-octadecenoyl-CoA [cytosol] + AMP [cytosol] + PPi [cytosol]. (reversible) (No4), encoded by ACSBG2.
- 0.0095785 prot_O14975 [extracellular] + pmet_HMR_0267_REV [cytosol] -> (9E)-octadecenoyl-CoA [cytosol] + AMP [cytosol] + PPi [cytosol]. (reversible) (No5), encoded by SLC27A2.
- 0.0095785 prot_P33121 [extracellular] + pmet_HMR_0267_REV [cytosol] -> (9E)-octadecenoyl-CoA [cytosol] + AMP [cytosol] + PPi [cytosol]. (reversible) (No6), encoded by ACSL1.
- 0.0095785 prot_Q9UKU0 [extracellular] + pmet_HMR_0267_REV [cytosol] -> (9E)-octadecenoyl-CoA [cytosol] + AMP [cytosol] + PPi [cytosol]. (reversible) (No7), encoded by ACSL6.
- 0.0095785 prot_Q9ULC5 [extracellular] + pmet_HMR_0267_REV [cytosol] -> (9E)-octadecenoyl-CoA [cytosol] + AMP [cytosol] + PPi [cytosol]. (reversible) (No8), encoded by ACSL5.
- 0.0095785 prot_A0A087WXM9 [extracellular] + pmet_HMR_0267_REV [cytosol] -> (9E)-octadecenoyl-CoA [cytosol] + AMP [cytosol] + PPi [cytosol]. (reversible) (No9), encoded by MEIKIN.
- 0.00023148 prot_Q96GR2 [extracellular] + pmet_HMR_0267 [cytosol] -> ATP [cytosol] + CoA [cytosol] + elaidate [cytosol]. (No2), encoded by ACSBG1.
- 0.00023148 prot_O95573 [extracellular] + pmet_HMR_0267 [cytosol] -> ATP [cytosol] + CoA [cytosol] + elaidate [cytosol]. (No3), encoded by ACSL3.
- 0.00023148 prot_Q5FVE4 [extracellular] + pmet_HMR_0267 [cytosol] -> ATP [cytosol] + CoA [cytosol] + elaidate [cytosol]. (No4), encoded by ACSBG2.
- 0.00023148 prot_O14975 [extracellular] + pmet_HMR_0267 [cytosol] -> ATP [cytosol] + CoA [cytosol] + elaidate [cytosol]. (No5), encoded by SLC27A2.
- 0.00023148 prot_P33121 [extracellular] + pmet_HMR_0267 [cytosol] -> ATP [cytosol] + CoA [cytosol] + elaidate [cytosol]. (No6), encoded by ACSL1.
- 0.00023148 prot_Q9UKU0 [extracellular] + pmet_HMR_0267 [cytosol] -> ATP [cytosol] + CoA [cytosol] + elaidate [cytosol]. (No7), encoded by ACSL6.
- 0.00023148 prot_Q9ULC5 [extracellular] + pmet_HMR_0267 [cytosol] -> ATP [cytosol] + CoA [cytosol] + elaidate [cytosol]. (No8), encoded by ACSL5.
- 0.00023148 prot_A0A087WXM9 [extracellular] + pmet_HMR_0267 [cytosol] -> ATP [cytosol] + CoA [cytosol] + elaidate [cytosol]. (No9), encoded by MEIKIN.
- (6Z,9Z)-octadecadienoic acid + ATP + CoA -> pmet_HMR_0275 in the cytosol. (arm), encoded by ACSL4 or ACSBG1 or ACSL3 or ACSBG2 or SLC27A2 or ACSL1 or ACSL6 or ACSL5 or MEIKIN.
- 0.0095785 prot_O60488 [extracellular] + pmet_HMR_0275 [cytosol] -> (6Z,9Z)-octadecadienoyl-CoA [cytosol] + AMP [cytosol] + PPi [cytosol]. (No1), encoded by ACSL4.
- (6Z,9Z)-octadecadienoyl-CoA + AMP + PPi -> pmet_HMR_0275_REV in the cytosol. (reversible) (arm), encoded by ACSL4 or ACSBG1 or ACSL3 or ACSBG2 or SLC27A2 or ACSL1 or ACSL6 or ACSL5 or MEIKIN.
- 0.00023148 prot_O60488 [extracellular] + pmet_HMR_0275_REV [cytosol] -> (6Z,9Z)-octadecadienoic acid [cytosol] + ATP [cytosol] + CoA [cytosol]. (reversible) (No1), encoded by ACSL4.
- 0.00023148 prot_Q96GR2 [extracellular] + pmet_HMR_0275_REV [cytosol] -> (6Z,9Z)-octadecadienoic acid [cytosol] + ATP [cytosol] + CoA [cytosol]. (reversible) (No2), encoded by ACSBG1.
- 0.00023148 prot_O95573 [extracellular] + pmet_HMR_0275_REV [cytosol] -> (6Z,9Z)-octadecadienoic acid [cytosol] + ATP [cytosol] + CoA [cytosol]. (reversible) (No3), encoded by ACSL3.
- 0.00023148 prot_Q5FVE4 [extracellular] + pmet_HMR_0275_REV [cytosol] -> (6Z,9Z)-octadecadienoic acid [cytosol] + ATP [cytosol] + CoA [cytosol]. (reversible) (No4), encoded by ACSBG2.
- 0.00023148 prot_O14975 [extracellular] + pmet_HMR_0275_REV [cytosol] -> (6Z,9Z)-octadecadienoic acid [cytosol] + ATP [cytosol] + CoA [cytosol]. (reversible) (No5), encoded by SLC27A2.
- 0.00023148 prot_P33121 [extracellular] + pmet_HMR_0275_REV [cytosol] -> (6Z,9Z)-octadecadienoic acid [cytosol] + ATP [cytosol] + CoA [cytosol]. (reversible) (No6), encoded by ACSL1.
- 0.00023148 prot_Q9UKU0 [extracellular] + pmet_HMR_0275_REV [cytosol] -> (6Z,9Z)-octadecadienoic acid [cytosol] + ATP [cytosol] + CoA [cytosol]. (reversible) (No7), encoded by ACSL6.
- 0.00023148 prot_Q9ULC5 [extracellular] + pmet_HMR_0275_REV [cytosol] -> (6Z,9Z)-octadecadienoic acid [cytosol] + ATP [cytosol] + CoA [cytosol]. (reversible) (No8), encoded by ACSL5.
- 0.00023148 prot_A0A087WXM9 [extracellular] + pmet_HMR_0275_REV [cytosol] -> (6Z,9Z)-octadecadienoic acid [cytosol] + ATP [cytosol] + CoA [cytosol]. (reversible) (No9), encoded by MEIKIN.
- 0.0095785 prot_Q96GR2 [extracellular] + pmet_HMR_0275 [cytosol] -> (6Z,9Z)-octadecadienoyl-CoA [cytosol] + AMP [cytosol] + PPi [cytosol]. (No2), encoded by ACSBG1.
- 0.0095785 prot_O95573 [extracellular] + pmet_HMR_0275 [cytosol] -> (6Z,9Z)-octadecadienoyl-CoA [cytosol] + AMP [cytosol] + PPi [cytosol]. (No3), encoded by ACSL3.
- 0.0095785 prot_Q5FVE4 [extracellular] + pmet_HMR_0275 [cytosol] -> (6Z,9Z)-octadecadienoyl-CoA [cytosol] + AMP [cytosol] + PPi [cytosol]. (No4), encoded by ACSBG2.
- 0.0095785 prot_O14975 [extracellular] + pmet_HMR_0275 [cytosol] -> (6Z,9Z)-octadecadienoyl-CoA [cytosol] + AMP [cytosol] + PPi [cytosol]. (No5), encoded by SLC27A2.
- 0.0095785 prot_P33121 [extracellular] + pmet_HMR_0275 [cytosol] -> (6Z,9Z)-octadecadienoyl-CoA [cytosol] + AMP [cytosol] + PPi [cytosol]. (No6), encoded by ACSL1.
- 0.0095785 prot_Q9UKU0 [extracellular] + pmet_HMR_0275 [cytosol] -> (6Z,9Z)-octadecadienoyl-CoA [cytosol] + AMP [cytosol] + PPi [cytosol]. (No7), encoded by ACSL6.
- 0.0095785 prot_Q9ULC5 [extracellular] + pmet_HMR_0275 [cytosol] -> (6Z,9Z)-octadecadienoyl-CoA [cytosol] + AMP [cytosol] + PPi [cytosol]. (No8), encoded by ACSL5.
- 0.0095785 prot_A0A087WXM9 [extracellular] + pmet_HMR_0275 [cytosol] -> (6Z,9Z)-octadecadienoyl-CoA [cytosol] + AMP [cytosol] + PPi [cytosol]. (No9), encoded by MEIKIN.
- AMP + nonadecanoyl-CoA + PPi -> pmet_HMR_0279 in the cytosol. (arm), encoded by ACSL4 or ACSBG1 or ACSL3 or ACSBG2 or SLC27A2 or ACSL1 or ACSL6 or ACSL5 or MEIKIN.
- 0.00023148 prot_O60488 [extracellular] + pmet_HMR_0279 [cytosol] -> ATP [cytosol] + CoA [cytosol] + nonadecylic acid [cytosol]. (No1), encoded by ACSL4.
- ATP + CoA + nonadecylic acid -> pmet_HMR_0279_REV in the cytosol. (reversible) (arm), encoded by ACSL4 or ACSBG1 or ACSL3 or ACSBG2 or SLC27A2 or ACSL1 or ACSL6 or ACSL5 or MEIKIN.
- 0.0095785 prot_O60488 [extracellular] + pmet_HMR_0279_REV [cytosol] -> AMP [cytosol] + nonadecanoyl-CoA [cytosol] + PPi [cytosol]. (reversible) (No1), encoded by ACSL4.
- 0.0095785 prot_Q96GR2 [extracellular] + pmet_HMR_0279_REV [cytosol] -> AMP [cytosol] + nonadecanoyl-CoA [cytosol] + PPi [cytosol]. (reversible) (No2), encoded by ACSBG1.
- 0.0095785 prot_O95573 [extracellular] + pmet_HMR_0279_REV [cytosol] -> AMP [cytosol] + nonadecanoyl-CoA [cytosol] + PPi [cytosol]. (reversible) (No3), encoded by ACSL3.
- 0.0095785 prot_Q5FVE4 [extracellular] + pmet_HMR_0279_REV [cytosol] -> AMP [cytosol] + nonadecanoyl-CoA [cytosol] + PPi [cytosol]. (reversible) (No4), encoded by ACSBG2.
- 0.0095785 prot_O14975 [extracellular] + pmet_HMR_0279_REV [cytosol] -> AMP [cytosol] + nonadecanoyl-CoA [cytosol] + PPi [cytosol]. (reversible) (No5), encoded by SLC27A2.
- 0.0095785 prot_P33121 [extracellular] + pmet_HMR_0279_REV [cytosol] -> AMP [cytosol] + nonadecanoyl-CoA [cytosol] + PPi [cytosol]. (reversible) (No6), encoded by ACSL1.
- 0.0095785 prot_Q9UKU0 [extracellular] + pmet_HMR_0279_REV [cytosol] -> AMP [cytosol] + nonadecanoyl-CoA [cytosol] + PPi [cytosol]. (reversible) (No7), encoded by ACSL6.
- 0.0095785 prot_Q9ULC5 [extracellular] + pmet_HMR_0279_REV [cytosol] -> AMP [cytosol] + nonadecanoyl-CoA [cytosol] + PPi [cytosol]. (reversible) (No8), encoded by ACSL5.
- 0.0095785 prot_A0A087WXM9 [extracellular] + pmet_HMR_0279_REV [cytosol] -> AMP [cytosol] + nonadecanoyl-CoA [cytosol] + PPi [cytosol]. (reversible) (No9), encoded by MEIKIN.
- 0.00023148 prot_Q96GR2 [extracellular] + pmet_HMR_0279 [cytosol] -> ATP [cytosol] + CoA [cytosol] + nonadecylic acid [cytosol]. (No2), encoded by ACSBG1.
- 0.00023148 prot_O95573 [extracellular] + pmet_HMR_0279 [cytosol] -> ATP [cytosol] + CoA [cytosol] + nonadecylic acid [cytosol]. (No3), encoded by ACSL3.
- 0.00023148 prot_Q5FVE4 [extracellular] + pmet_HMR_0279 [cytosol] -> ATP [cytosol] + CoA [cytosol] + nonadecylic acid [cytosol]. (No4), encoded by ACSBG2.
- 0.00023148 prot_O14975 [extracellular] + pmet_HMR_0279 [cytosol] -> ATP [cytosol] + CoA [cytosol] + nonadecylic acid [cytosol]. (No5), encoded by SLC27A2.
- 0.00023148 prot_P33121 [extracellular] + pmet_HMR_0279 [cytosol] -> ATP [cytosol] + CoA [cytosol] + nonadecylic acid [cytosol]. (No6), encoded by ACSL1.
- 0.00023148 prot_Q9UKU0 [extracellular] + pmet_HMR_0279 [cytosol] -> ATP [cytosol] + CoA [cytosol] + nonadecylic acid [cytosol]. (No7), encoded by ACSL6.
- 0.00023148 prot_Q9ULC5 [extracellular] + pmet_HMR_0279 [cytosol] -> ATP [cytosol] + CoA [cytosol] + nonadecylic acid [cytosol]. (No8), encoded by ACSL5.
- 0.00023148 prot_A0A087WXM9 [extracellular] + pmet_HMR_0279 [cytosol] -> ATP [cytosol] + CoA [cytosol] + nonadecylic acid [cytosol]. (No9), encoded by MEIKIN.
- AMP + eicosanoyl-CoA + PPi -> pmet_HMR_0283 in the cytosol. (arm), encoded by ACSL4 or ACSBG1 or ACSL3 or ACSBG2 or SLC27A2 or ACSL1 or ACSL6 or ACSL5 or MEIKIN.
- 0.00023148 prot_O60488 [extracellular] + pmet_HMR_0283 [cytosol] -> ATP [cytosol] + CoA [cytosol] + eicosanoate [cytosol]. (No1), encoded by ACSL4.
- ATP + CoA + eicosanoate -> pmet_HMR_0283_REV in the cytosol. (reversible) (arm), encoded by ACSL4 or ACSBG1 or ACSL3 or ACSBG2 or SLC27A2 or ACSL1 or ACSL6 or ACSL5 or MEIKIN.
- 0.0095785 prot_O60488 [extracellular] + pmet_HMR_0283_REV [cytosol] -> AMP [cytosol] + eicosanoyl-CoA [cytosol] + PPi [cytosol]. (reversible) (No1), encoded by ACSL4.
- 0.0095785 prot_Q96GR2 [extracellular] + pmet_HMR_0283_REV [cytosol] -> AMP [cytosol] + eicosanoyl-CoA [cytosol] + PPi [cytosol]. (reversible) (No2), encoded by ACSBG1.
- 0.0095785 prot_O95573 [extracellular] + pmet_HMR_0283_REV [cytosol] -> AMP [cytosol] + eicosanoyl-CoA [cytosol] + PPi [cytosol]. (reversible) (No3), encoded by ACSL3.
- 0.0095785 prot_Q5FVE4 [extracellular] + pmet_HMR_0283_REV [cytosol] -> AMP [cytosol] + eicosanoyl-CoA [cytosol] + PPi [cytosol]. (reversible) (No4), encoded by ACSBG2.
- 0.0095785 prot_O14975 [extracellular] + pmet_HMR_0283_REV [cytosol] -> AMP [cytosol] + eicosanoyl-CoA [cytosol] + PPi [cytosol]. (reversible) (No5), encoded by SLC27A2.
- 0.0095785 prot_P33121 [extracellular] + pmet_HMR_0283_REV [cytosol] -> AMP [cytosol] + eicosanoyl-CoA [cytosol] + PPi [cytosol]. (reversible) (No6), encoded by ACSL1.
- 0.0095785 prot_Q9UKU0 [extracellular] + pmet_HMR_0283_REV [cytosol] -> AMP [cytosol] + eicosanoyl-CoA [cytosol] + PPi [cytosol]. (reversible) (No7), encoded by ACSL6.
- 0.0095785 prot_Q9ULC5 [extracellular] + pmet_HMR_0283_REV [cytosol] -> AMP [cytosol] + eicosanoyl-CoA [cytosol] + PPi [cytosol]. (reversible) (No8), encoded by ACSL5.
- 0.0095785 prot_A0A087WXM9 [extracellular] + pmet_HMR_0283_REV [cytosol] -> AMP [cytosol] + eicosanoyl-CoA [cytosol] + PPi [cytosol]. (reversible) (No9), encoded by MEIKIN.
- 0.00023148 prot_Q96GR2 [extracellular] + pmet_HMR_0283 [cytosol] -> ATP [cytosol] + CoA [cytosol] + eicosanoate [cytosol]. (No2), encoded by ACSBG1.
- 0.00023148 prot_O95573 [extracellular] + pmet_HMR_0283 [cytosol] -> ATP [cytosol] + CoA [cytosol] + eicosanoate [cytosol]. (No3), encoded by ACSL3.
- 0.00023148 prot_Q5FVE4 [extracellular] + pmet_HMR_0283 [cytosol] -> ATP [cytosol] + CoA [cytosol] + eicosanoate [cytosol]. (No4), encoded by ACSBG2.
- 0.00023148 prot_O14975 [extracellular] + pmet_HMR_0283 [cytosol] -> ATP [cytosol] + CoA [cytosol] + eicosanoate [cytosol]. (No5), encoded by SLC27A2.
- 0.00023148 prot_P33121 [extracellular] + pmet_HMR_0283 [cytosol] -> ATP [cytosol] + CoA [cytosol] + eicosanoate [cytosol]. (No6), encoded by ACSL1.
- 0.00023148 prot_Q9UKU0 [extracellular] + pmet_HMR_0283 [cytosol] -> ATP [cytosol] + CoA [cytosol] + eicosanoate [cytosol]. (No7), encoded by ACSL6.
- 0.00023148 prot_Q9ULC5 [extracellular] + pmet_HMR_0283 [cytosol] -> ATP [cytosol] + CoA [cytosol] + eicosanoate [cytosol]. (No8), encoded by ACSL5.
- 0.00023148 prot_A0A087WXM9 [extracellular] + pmet_HMR_0283 [cytosol] -> ATP [cytosol] + CoA [cytosol] + eicosanoate [cytosol]. (No9), encoded by MEIKIN.
- (13Z)-eicosenoic acid + ATP + CoA -> pmet_HMR_0289 in the cytosol. (arm), encoded by ACSL4 or ACSBG1 or ACSL3 or ACSBG2 or SLC27A2 or ACSL1 or ACSL6 or ACSL5 or MEIKIN.
- 0.0095785 prot_O60488 [extracellular] + pmet_HMR_0289 [cytosol] -> (13Z)-eicosenoyl-CoA [cytosol] + AMP [cytosol] + PPi [cytosol]. (No1), encoded by ACSL4.
- (13Z)-eicosenoyl-CoA + AMP + PPi -> pmet_HMR_0289_REV in the cytosol. (reversible) (arm), encoded by ACSL4 or ACSBG1 or ACSL3 or ACSBG2 or SLC27A2 or ACSL1 or ACSL6 or ACSL5 or MEIKIN.
- 0.00023148 prot_O60488 [extracellular] + pmet_HMR_0289_REV [cytosol] -> (13Z)-eicosenoic acid [cytosol] + ATP [cytosol] + CoA [cytosol]. (reversible) (No1), encoded by ACSL4.
- 0.00023148 prot_Q96GR2 [extracellular] + pmet_HMR_0289_REV [cytosol] -> (13Z)-eicosenoic acid [cytosol] + ATP [cytosol] + CoA [cytosol]. (reversible) (No2), encoded by ACSBG1.
- 0.00023148 prot_O95573 [extracellular] + pmet_HMR_0289_REV [cytosol] -> (13Z)-eicosenoic acid [cytosol] + ATP [cytosol] + CoA [cytosol]. (reversible) (No3), encoded by ACSL3.
- 0.00023148 prot_Q5FVE4 [extracellular] + pmet_HMR_0289_REV [cytosol] -> (13Z)-eicosenoic acid [cytosol] + ATP [cytosol] + CoA [cytosol]. (reversible) (No4), encoded by ACSBG2.
- 0.00023148 prot_O14975 [extracellular] + pmet_HMR_0289_REV [cytosol] -> (13Z)-eicosenoic acid [cytosol] + ATP [cytosol] + CoA [cytosol]. (reversible) (No5), encoded by SLC27A2.
- 0.00023148 prot_P33121 [extracellular] + pmet_HMR_0289_REV [cytosol] -> (13Z)-eicosenoic acid [cytosol] + ATP [cytosol] + CoA [cytosol]. (reversible) (No6), encoded by ACSL1.
- 0.00023148 prot_Q9UKU0 [extracellular] + pmet_HMR_0289_REV [cytosol] -> (13Z)-eicosenoic acid [cytosol] + ATP [cytosol] + CoA [cytosol]. (reversible) (No7), encoded by ACSL6.
- 0.00023148 prot_Q9ULC5 [extracellular] + pmet_HMR_0289_REV [cytosol] -> (13Z)-eicosenoic acid [cytosol] + ATP [cytosol] + CoA [cytosol]. (reversible) (No8), encoded by ACSL5.
- 0.00023148 prot_A0A087WXM9 [extracellular] + pmet_HMR_0289_REV [cytosol] -> (13Z)-eicosenoic acid [cytosol] + ATP [cytosol] + CoA [cytosol]. (reversible) (No9), encoded by MEIKIN.
- 0.0095785 prot_Q96GR2 [extracellular] + pmet_HMR_0289 [cytosol] -> (13Z)-eicosenoyl-CoA [cytosol] + AMP [cytosol] + PPi [cytosol]. (No2), encoded by ACSBG1.
- 0.0095785 prot_O95573 [extracellular] + pmet_HMR_0289 [cytosol] -> (13Z)-eicosenoyl-CoA [cytosol] + AMP [cytosol] + PPi [cytosol]. (No3), encoded by ACSL3.
- 0.0095785 prot_Q5FVE4 [extracellular] + pmet_HMR_0289 [cytosol] -> (13Z)-eicosenoyl-CoA [cytosol] + AMP [cytosol] + PPi [cytosol]. (No4), encoded by ACSBG2.
- 0.0095785 prot_O14975 [extracellular] + pmet_HMR_0289 [cytosol] -> (13Z)-eicosenoyl-CoA [cytosol] + AMP [cytosol] + PPi [cytosol]. (No5), encoded by SLC27A2.
- 0.0095785 prot_P33121 [extracellular] + pmet_HMR_0289 [cytosol] -> (13Z)-eicosenoyl-CoA [cytosol] + AMP [cytosol] + PPi [cytosol]. (No6), encoded by ACSL1.
- 0.0095785 prot_Q9UKU0 [extracellular] + pmet_HMR_0289 [cytosol] -> (13Z)-eicosenoyl-CoA [cytosol] + AMP [cytosol] + PPi [cytosol]. (No7), encoded by ACSL6.
- 0.0095785 prot_Q9ULC5 [extracellular] + pmet_HMR_0289 [cytosol] -> (13Z)-eicosenoyl-CoA [cytosol] + AMP [cytosol] + PPi [cytosol]. (No8), encoded by ACSL5.
- 0.0095785 prot_A0A087WXM9 [extracellular] + pmet_HMR_0289 [cytosol] -> (13Z)-eicosenoyl-CoA [cytosol] + AMP [cytosol] + PPi [cytosol]. (No9), encoded by MEIKIN.
- (11Z)-eicosenoyl-CoA + AMP + PPi -> pmet_HMR_0293 in the cytosol. (arm), encoded by ACSL4 or ACSBG1 or ACSL3 or ACSBG2 or SLC27A2 or ACSL1 or ACSL6 or ACSL5 or MEIKIN.
- 0.00023148 prot_O60488 [extracellular] + pmet_HMR_0293 [cytosol] -> ATP [cytosol] + cis-gondoic acid [cytosol] + CoA [cytosol]. (No1), encoded by ACSL4.
- ATP + cis-gondoic acid + CoA -> pmet_HMR_0293_REV in the cytosol. (reversible) (arm), encoded by ACSL4 or ACSBG1 or ACSL3 or ACSBG2 or SLC27A2 or ACSL1 or ACSL6 or ACSL5 or MEIKIN.
- 0.0095785 prot_O60488 [extracellular] + pmet_HMR_0293_REV [cytosol] -> (11Z)-eicosenoyl-CoA [cytosol] + AMP [cytosol] + PPi [cytosol]. (reversible) (No1), encoded by ACSL4.
- 0.0095785 prot_Q96GR2 [extracellular] + pmet_HMR_0293_REV [cytosol] -> (11Z)-eicosenoyl-CoA [cytosol] + AMP [cytosol] + PPi [cytosol]. (reversible) (No2), encoded by ACSBG1.
- 0.0095785 prot_O95573 [extracellular] + pmet_HMR_0293_REV [cytosol] -> (11Z)-eicosenoyl-CoA [cytosol] + AMP [cytosol] + PPi [cytosol]. (reversible) (No3), encoded by ACSL3.
- 0.0095785 prot_Q5FVE4 [extracellular] + pmet_HMR_0293_REV [cytosol] -> (11Z)-eicosenoyl-CoA [cytosol] + AMP [cytosol] + PPi [cytosol]. (reversible) (No4), encoded by ACSBG2.
- 0.0095785 prot_O14975 [extracellular] + pmet_HMR_0293_REV [cytosol] -> (11Z)-eicosenoyl-CoA [cytosol] + AMP [cytosol] + PPi [cytosol]. (reversible) (No5), encoded by SLC27A2.
- 0.0095785 prot_P33121 [extracellular] + pmet_HMR_0293_REV [cytosol] -> (11Z)-eicosenoyl-CoA [cytosol] + AMP [cytosol] + PPi [cytosol]. (reversible) (No6), encoded by ACSL1.
- 0.0095785 prot_Q9UKU0 [extracellular] + pmet_HMR_0293_REV [cytosol] -> (11Z)-eicosenoyl-CoA [cytosol] + AMP [cytosol] + PPi [cytosol]. (reversible) (No7), encoded by ACSL6.
- 0.0095785 prot_Q9ULC5 [extracellular] + pmet_HMR_0293_REV [cytosol] -> (11Z)-eicosenoyl-CoA [cytosol] + AMP [cytosol] + PPi [cytosol]. (reversible) (No8), encoded by ACSL5.
- 0.0095785 prot_A0A087WXM9 [extracellular] + pmet_HMR_0293_REV [cytosol] -> (11Z)-eicosenoyl-CoA [cytosol] + AMP [cytosol] + PPi [cytosol]. (reversible) (No9), encoded by MEIKIN.
- 0.00023148 prot_Q96GR2 [extracellular] + pmet_HMR_0293 [cytosol] -> ATP [cytosol] + cis-gondoic acid [cytosol] + CoA [cytosol]. (No2), encoded by ACSBG1.
- 0.00023148 prot_O95573 [extracellular] + pmet_HMR_0293 [cytosol] -> ATP [cytosol] + cis-gondoic acid [cytosol] + CoA [cytosol]. (No3), encoded by ACSL3.
- 0.00023148 prot_Q5FVE4 [extracellular] + pmet_HMR_0293 [cytosol] -> ATP [cytosol] + cis-gondoic acid [cytosol] + CoA [cytosol]. (No4), encoded by ACSBG2.
- 0.00023148 prot_O14975 [extracellular] + pmet_HMR_0293 [cytosol] -> ATP [cytosol] + cis-gondoic acid [cytosol] + CoA [cytosol]. (No5), encoded by SLC27A2.
- 0.00023148 prot_P33121 [extracellular] + pmet_HMR_0293 [cytosol] -> ATP [cytosol] + cis-gondoic acid [cytosol] + CoA [cytosol]. (No6), encoded by ACSL1.
- 0.00023148 prot_Q9UKU0 [extracellular] + pmet_HMR_0293 [cytosol] -> ATP [cytosol] + cis-gondoic acid [cytosol] + CoA [cytosol]. (No7), encoded by ACSL6.
- 0.00023148 prot_Q9ULC5 [extracellular] + pmet_HMR_0293 [cytosol] -> ATP [cytosol] + cis-gondoic acid [cytosol] + CoA [cytosol]. (No8), encoded by ACSL5.
- 0.00023148 prot_A0A087WXM9 [extracellular] + pmet_HMR_0293 [cytosol] -> ATP [cytosol] + cis-gondoic acid [cytosol] + CoA [cytosol]. (No9), encoded by MEIKIN.
- 9-eicosenoic acid + ATP + CoA -> pmet_HMR_0297 in the cytosol. (arm), encoded by ACSL4 or ACSBG1 or ACSL3 or ACSBG2 or SLC27A2 or ACSL1 or ACSL6 or ACSL5 or MEIKIN.
- 0.0095785 prot_O60488 [extracellular] + pmet_HMR_0297 [cytosol] -> 9-eicosenoyl-CoA [cytosol] + AMP [cytosol] + PPi [cytosol]. (No1), encoded by ACSL4.
- 9-eicosenoyl-CoA + AMP + PPi -> pmet_HMR_0297_REV in the cytosol. (reversible) (arm), encoded by ACSL4 or ACSBG1 or ACSL3 or ACSBG2 or SLC27A2 or ACSL1 or ACSL6 or ACSL5 or MEIKIN.
- 0.00023148 prot_O60488 [extracellular] + pmet_HMR_0297_REV [cytosol] -> 9-eicosenoic acid [cytosol] + ATP [cytosol] + CoA [cytosol]. (reversible) (No1), encoded by ACSL4.
- 0.00023148 prot_Q96GR2 [extracellular] + pmet_HMR_0297_REV [cytosol] -> 9-eicosenoic acid [cytosol] + ATP [cytosol] + CoA [cytosol]. (reversible) (No2), encoded by ACSBG1.
- 0.00023148 prot_O95573 [extracellular] + pmet_HMR_0297_REV [cytosol] -> 9-eicosenoic acid [cytosol] + ATP [cytosol] + CoA [cytosol]. (reversible) (No3), encoded by ACSL3.
- 0.00023148 prot_Q5FVE4 [extracellular] + pmet_HMR_0297_REV [cytosol] -> 9-eicosenoic acid [cytosol] + ATP [cytosol] + CoA [cytosol]. (reversible) (No4), encoded by ACSBG2.
- 0.00023148 prot_O14975 [extracellular] + pmet_HMR_0297_REV [cytosol] -> 9-eicosenoic acid [cytosol] + ATP [cytosol] + CoA [cytosol]. (reversible) (No5), encoded by SLC27A2.
- 0.00023148 prot_P33121 [extracellular] + pmet_HMR_0297_REV [cytosol] -> 9-eicosenoic acid [cytosol] + ATP [cytosol] + CoA [cytosol]. (reversible) (No6), encoded by ACSL1.
- 0.00023148 prot_Q9UKU0 [extracellular] + pmet_HMR_0297_REV [cytosol] -> 9-eicosenoic acid [cytosol] + ATP [cytosol] + CoA [cytosol]. (reversible) (No7), encoded by ACSL6.
- 0.00023148 prot_Q9ULC5 [extracellular] + pmet_HMR_0297_REV [cytosol] -> 9-eicosenoic acid [cytosol] + ATP [cytosol] + CoA [cytosol]. (reversible) (No8), encoded by ACSL5.
- 0.00023148 prot_A0A087WXM9 [extracellular] + pmet_HMR_0297_REV [cytosol] -> 9-eicosenoic acid [cytosol] + ATP [cytosol] + CoA [cytosol]. (reversible) (No9), encoded by MEIKIN.
- 0.0095785 prot_Q96GR2 [extracellular] + pmet_HMR_0297 [cytosol] -> 9-eicosenoyl-CoA [cytosol] + AMP [cytosol] + PPi [cytosol]. (No2), encoded by ACSBG1.
- 0.0095785 prot_O95573 [extracellular] + pmet_HMR_0297 [cytosol] -> 9-eicosenoyl-CoA [cytosol] + AMP [cytosol] + PPi [cytosol]. (No3), encoded by ACSL3.
- 0.0095785 prot_Q5FVE4 [extracellular] + pmet_HMR_0297 [cytosol] -> 9-eicosenoyl-CoA [cytosol] + AMP [cytosol] + PPi [cytosol]. (No4), encoded by ACSBG2.
- 0.0095785 prot_O14975 [extracellular] + pmet_HMR_0297 [cytosol] -> 9-eicosenoyl-CoA [cytosol] + AMP [cytosol] + PPi [cytosol]. (No5), encoded by SLC27A2.
- 0.0095785 prot_P33121 [extracellular] + pmet_HMR_0297 [cytosol] -> 9-eicosenoyl-CoA [cytosol] + AMP [cytosol] + PPi [cytosol]. (No6), encoded by ACSL1.
- 0.0095785 prot_Q9UKU0 [extracellular] + pmet_HMR_0297 [cytosol] -> 9-eicosenoyl-CoA [cytosol] + AMP [cytosol] + PPi [cytosol]. (No7), encoded by ACSL6.
- 0.0095785 prot_Q9ULC5 [extracellular] + pmet_HMR_0297 [cytosol] -> 9-eicosenoyl-CoA [cytosol] + AMP [cytosol] + PPi [cytosol]. (No8), encoded by ACSL5.
- 0.0095785 prot_A0A087WXM9 [extracellular] + pmet_HMR_0297 [cytosol] -> 9-eicosenoyl-CoA [cytosol] + AMP [cytosol] + PPi [cytosol]. (No9), encoded by MEIKIN.
- (8Z,11Z)-eicosadienoyl-CoA + AMP + PPi -> pmet_HMR_0301 in the cytosol. (arm), encoded by ACSL4 or ACSBG1 or ACSL3 or ACSBG2 or SLC27A2 or ACSL1 or ACSL6 or ACSL5 or MEIKIN.
- 0.00023148 prot_O60488 [extracellular] + pmet_HMR_0301 [cytosol] -> 8,11-eicosadienoic acid [cytosol] + ATP [cytosol] + CoA [cytosol]. (No1), encoded by ACSL4.
- 8,11-eicosadienoic acid + ATP + CoA -> pmet_HMR_0301_REV in the cytosol. (reversible) (arm), encoded by ACSL4 or ACSBG1 or ACSL3 or ACSBG2 or SLC27A2 or ACSL1 or ACSL6 or ACSL5 or MEIKIN.
- 0.0095785 prot_O60488 [extracellular] + pmet_HMR_0301_REV [cytosol] -> (8Z,11Z)-eicosadienoyl-CoA [cytosol] + AMP [cytosol] + PPi [cytosol]. (reversible) (No1), encoded by ACSL4.
- 0.0095785 prot_Q96GR2 [extracellular] + pmet_HMR_0301_REV [cytosol] -> (8Z,11Z)-eicosadienoyl-CoA [cytosol] + AMP [cytosol] + PPi [cytosol]. (reversible) (No2), encoded by ACSBG1.
- 0.0095785 prot_O95573 [extracellular] + pmet_HMR_0301_REV [cytosol] -> (8Z,11Z)-eicosadienoyl-CoA [cytosol] + AMP [cytosol] + PPi [cytosol]. (reversible) (No3), encoded by ACSL3.
- 0.0095785 prot_Q5FVE4 [extracellular] + pmet_HMR_0301_REV [cytosol] -> (8Z,11Z)-eicosadienoyl-CoA [cytosol] + AMP [cytosol] + PPi [cytosol]. (reversible) (No4), encoded by ACSBG2.
- 0.0095785 prot_O14975 [extracellular] + pmet_HMR_0301_REV [cytosol] -> (8Z,11Z)-eicosadienoyl-CoA [cytosol] + AMP [cytosol] + PPi [cytosol]. (reversible) (No5), encoded by SLC27A2.
- 0.0095785 prot_P33121 [extracellular] + pmet_HMR_0301_REV [cytosol] -> (8Z,11Z)-eicosadienoyl-CoA [cytosol] + AMP [cytosol] + PPi [cytosol]. (reversible) (No6), encoded by ACSL1.
- 0.0095785 prot_Q9UKU0 [extracellular] + pmet_HMR_0301_REV [cytosol] -> (8Z,11Z)-eicosadienoyl-CoA [cytosol] + AMP [cytosol] + PPi [cytosol]. (reversible) (No7), encoded by ACSL6.
- 0.0095785 prot_Q9ULC5 [extracellular] + pmet_HMR_0301_REV [cytosol] -> (8Z,11Z)-eicosadienoyl-CoA [cytosol] + AMP [cytosol] + PPi [cytosol]. (reversible) (No8), encoded by ACSL5.
- 0.0095785 prot_A0A087WXM9 [extracellular] + pmet_HMR_0301_REV [cytosol] -> (8Z,11Z)-eicosadienoyl-CoA [cytosol] + AMP [cytosol] + PPi [cytosol]. (reversible) (No9), encoded by MEIKIN.
- 0.00023148 prot_Q96GR2 [extracellular] + pmet_HMR_0301 [cytosol] -> 8,11-eicosadienoic acid [cytosol] + ATP [cytosol] + CoA [cytosol]. (No2), encoded by ACSBG1.
- 0.00023148 prot_O95573 [extracellular] + pmet_HMR_0301 [cytosol] -> 8,11-eicosadienoic acid [cytosol] + ATP [cytosol] + CoA [cytosol]. (No3), encoded by ACSL3.
- 0.00023148 prot_Q5FVE4 [extracellular] + pmet_HMR_0301 [cytosol] -> 8,11-eicosadienoic acid [cytosol] + ATP [cytosol] + CoA [cytosol]. (No4), encoded by ACSBG2.
- 0.00023148 prot_O14975 [extracellular] + pmet_HMR_0301 [cytosol] -> 8,11-eicosadienoic acid [cytosol] + ATP [cytosol] + CoA [cytosol]. (No5), encoded by SLC27A2.
- 0.00023148 prot_P33121 [extracellular] + pmet_HMR_0301 [cytosol] -> 8,11-eicosadienoic acid [cytosol] + ATP [cytosol] + CoA [cytosol]. (No6), encoded by ACSL1.
- 0.00023148 prot_Q9UKU0 [extracellular] + pmet_HMR_0301 [cytosol] -> 8,11-eicosadienoic acid [cytosol] + ATP [cytosol] + CoA [cytosol]. (No7), encoded by ACSL6.
- 0.00023148 prot_Q9ULC5 [extracellular] + pmet_HMR_0301 [cytosol] -> 8,11-eicosadienoic acid [cytosol] + ATP [cytosol] + CoA [cytosol]. (No8), encoded by ACSL5.
- 0.00023148 prot_A0A087WXM9 [extracellular] + pmet_HMR_0301 [cytosol] -> 8,11-eicosadienoic acid [cytosol] + ATP [cytosol] + CoA [cytosol]. (No9), encoded by MEIKIN.
- (5Z,8Z,11Z)-eicosatrienoyl-CoA + AMP + PPi -> pmet_HMR_0305 in the cytosol. (arm), encoded by ACSL4 or ACSBG1 or ACSL3 or ACSBG2 or SLC27A2 or ACSL1 or ACSL6 or ACSL5 or MEIKIN.
- 0.00023148 prot_O60488 [extracellular] + pmet_HMR_0305 [cytosol] -> ATP [cytosol] + CoA [cytosol] + mead acid [cytosol]. (No1), encoded by ACSL4.
- ATP + CoA + mead acid -> pmet_HMR_0305_REV in the cytosol. (reversible) (arm), encoded by ACSL4 or ACSBG1 or ACSL3 or ACSBG2 or SLC27A2 or ACSL1 or ACSL6 or ACSL5 or MEIKIN.
- 0.0095785 prot_O60488 [extracellular] + pmet_HMR_0305_REV [cytosol] -> (5Z,8Z,11Z)-eicosatrienoyl-CoA [cytosol] + AMP [cytosol] + PPi [cytosol]. (reversible) (No1), encoded by ACSL4.
- 0.0095785 prot_Q96GR2 [extracellular] + pmet_HMR_0305_REV [cytosol] -> (5Z,8Z,11Z)-eicosatrienoyl-CoA [cytosol] + AMP [cytosol] + PPi [cytosol]. (reversible) (No2), encoded by ACSBG1.
- 0.0095785 prot_O95573 [extracellular] + pmet_HMR_0305_REV [cytosol] -> (5Z,8Z,11Z)-eicosatrienoyl-CoA [cytosol] + AMP [cytosol] + PPi [cytosol]. (reversible) (No3), encoded by ACSL3.
- 0.0095785 prot_Q5FVE4 [extracellular] + pmet_HMR_0305_REV [cytosol] -> (5Z,8Z,11Z)-eicosatrienoyl-CoA [cytosol] + AMP [cytosol] + PPi [cytosol]. (reversible) (No4), encoded by ACSBG2.
- 0.0095785 prot_O14975 [extracellular] + pmet_HMR_0305_REV [cytosol] -> (5Z,8Z,11Z)-eicosatrienoyl-CoA [cytosol] + AMP [cytosol] + PPi [cytosol]. (reversible) (No5), encoded by SLC27A2.
- 0.0095785 prot_P33121 [extracellular] + pmet_HMR_0305_REV [cytosol] -> (5Z,8Z,11Z)-eicosatrienoyl-CoA [cytosol] + AMP [cytosol] + PPi [cytosol]. (reversible) (No6), encoded by ACSL1.
- 0.0095785 prot_Q9UKU0 [extracellular] + pmet_HMR_0305_REV [cytosol] -> (5Z,8Z,11Z)-eicosatrienoyl-CoA [cytosol] + AMP [cytosol] + PPi [cytosol]. (reversible) (No7), encoded by ACSL6.
- 0.0095785 prot_Q9ULC5 [extracellular] + pmet_HMR_0305_REV [cytosol] -> (5Z,8Z,11Z)-eicosatrienoyl-CoA [cytosol] + AMP [cytosol] + PPi [cytosol]. (reversible) (No8), encoded by ACSL5.
- 0.0095785 prot_A0A087WXM9 [extracellular] + pmet_HMR_0305_REV [cytosol] -> (5Z,8Z,11Z)-eicosatrienoyl-CoA [cytosol] + AMP [cytosol] + PPi [cytosol]. (reversible) (No9), encoded by MEIKIN.
- 0.00023148 prot_Q96GR2 [extracellular] + pmet_HMR_0305 [cytosol] -> ATP [cytosol] + CoA [cytosol] + mead acid [cytosol]. (No2), encoded by ACSBG1.
- 0.00023148 prot_O95573 [extracellular] + pmet_HMR_0305 [cytosol] -> ATP [cytosol] + CoA [cytosol] + mead acid [cytosol]. (No3), encoded by ACSL3.
- 0.00023148 prot_Q5FVE4 [extracellular] + pmet_HMR_0305 [cytosol] -> ATP [cytosol] + CoA [cytosol] + mead acid [cytosol]. (No4), encoded by ACSBG2.
- 0.00023148 prot_O14975 [extracellular] + pmet_HMR_0305 [cytosol] -> ATP [cytosol] + CoA [cytosol] + mead acid [cytosol]. (No5), encoded by SLC27A2.
- 0.00023148 prot_P33121 [extracellular] + pmet_HMR_0305 [cytosol] -> ATP [cytosol] + CoA [cytosol] + mead acid [cytosol]. (No6), encoded by ACSL1.
- 0.00023148 prot_Q9UKU0 [extracellular] + pmet_HMR_0305 [cytosol] -> ATP [cytosol] + CoA [cytosol] + mead acid [cytosol]. (No7), encoded by ACSL6.
- 0.00023148 prot_Q9ULC5 [extracellular] + pmet_HMR_0305 [cytosol] -> ATP [cytosol] + CoA [cytosol] + mead acid [cytosol]. (No8), encoded by ACSL5.
- 0.00023148 prot_A0A087WXM9 [extracellular] + pmet_HMR_0305 [cytosol] -> ATP [cytosol] + CoA [cytosol] + mead acid [cytosol]. (No9), encoded by MEIKIN.
- AMP + heneicosanoyl-CoA + PPi -> pmet_HMR_0309 in the cytosol. (arm), encoded by ACSL4 or ACSBG1 or ACSL3 or ACSBG2 or SLC27A2 or ACSL1 or ACSL6 or ACSL5 or MEIKIN.
- 0.00023148 prot_O60488 [extracellular] + pmet_HMR_0309 [cytosol] -> ATP [cytosol] + CoA [cytosol] + henicosanoic acid [cytosol]. (No1), encoded by ACSL4.
- ATP + CoA + henicosanoic acid -> pmet_HMR_0309_REV in the cytosol. (reversible) (arm), encoded by ACSL4 or ACSBG1 or ACSL3 or ACSBG2 or SLC27A2 or ACSL1 or ACSL6 or ACSL5 or MEIKIN.
- 0.0095785 prot_O60488 [extracellular] + pmet_HMR_0309_REV [cytosol] -> AMP [cytosol] + heneicosanoyl-CoA [cytosol] + PPi [cytosol]. (reversible) (No1), encoded by ACSL4.
- 0.0095785 prot_Q96GR2 [extracellular] + pmet_HMR_0309_REV [cytosol] -> AMP [cytosol] + heneicosanoyl-CoA [cytosol] + PPi [cytosol]. (reversible) (No2), encoded by ACSBG1.
- 0.0095785 prot_O95573 [extracellular] + pmet_HMR_0309_REV [cytosol] -> AMP [cytosol] + heneicosanoyl-CoA [cytosol] + PPi [cytosol]. (reversible) (No3), encoded by ACSL3.
- 0.0095785 prot_Q5FVE4 [extracellular] + pmet_HMR_0309_REV [cytosol] -> AMP [cytosol] + heneicosanoyl-CoA [cytosol] + PPi [cytosol]. (reversible) (No4), encoded by ACSBG2.
- 0.0095785 prot_O14975 [extracellular] + pmet_HMR_0309_REV [cytosol] -> AMP [cytosol] + heneicosanoyl-CoA [cytosol] + PPi [cytosol]. (reversible) (No5), encoded by SLC27A2.
- 0.0095785 prot_P33121 [extracellular] + pmet_HMR_0309_REV [cytosol] -> AMP [cytosol] + heneicosanoyl-CoA [cytosol] + PPi [cytosol]. (reversible) (No6), encoded by ACSL1.
- 0.0095785 prot_Q9UKU0 [extracellular] + pmet_HMR_0309_REV [cytosol] -> AMP [cytosol] + heneicosanoyl-CoA [cytosol] + PPi [cytosol]. (reversible) (No7), encoded by ACSL6.
- 0.0095785 prot_Q9ULC5 [extracellular] + pmet_HMR_0309_REV [cytosol] -> AMP [cytosol] + heneicosanoyl-CoA [cytosol] + PPi [cytosol]. (reversible) (No8), encoded by ACSL5.
- 0.0095785 prot_A0A087WXM9 [extracellular] + pmet_HMR_0309_REV [cytosol] -> AMP [cytosol] + heneicosanoyl-CoA [cytosol] + PPi [cytosol]. (reversible) (No9), encoded by MEIKIN.
- 0.00023148 prot_Q96GR2 [extracellular] + pmet_HMR_0309 [cytosol] -> ATP [cytosol] + CoA [cytosol] + henicosanoic acid [cytosol]. (No2), encoded by ACSBG1.

Subsystem: Fatty acid activation (cytosolic)